Saccharomyces_cerevisiae_(baker's_yeast)_SEED_model (yw595/SEED): Sphingolipid metabolism
Organism: Saccharomyces cerevisiae
5 reactions and 8 genes.
The model file names no subsystems; reactions are grouped by the subsystem or pathway that their identifiers have in BiGG, VMH, KEGG or MetaCyc, so a group may be only a fragment of its pathway.

1. Palmitoyl-CoA:L-serine C-palmitoyltransferase (decarboxylating), EC 2.3.1.50
   L-Serine + H+ + Palmitoyl-CoA => CoA + CO2 + 3-Dehydrosphinganine  (cytosol)
   Genes: (LCB1 [YMR296C]) or (LCB2 [YDR062W])

2. Sphinganine:NADP+ 3-oxidoreductase, EC 1.1.1.102
   NADP + Sphinganine <=> NADPH + H+ + 3-Dehydrosphinganine  (cytosol)
   Genes: TSC10 [YBR265W]

3. 3-sn-phosphatidate phosphohydrolase, EC 3.1.3.4
   H2O + Sphinganine 1-phosphate => Phosphate + H+ + Sphinganine  (cytosol)
   Genes: (LCB3 [YJL134W]) or (YSR3 [YKR053C])

4. ATP:sphinganine 1-phosphotransferase, EC 2.7.1.91
   ATP + Sphinganine <=> ADP + Sphinganine 1-phosphate  (cytosol)
   Genes: (LCB4 [YOR171C]) or (LCB5 [YLR260W])

5. Sphinganine, NADPH: oxygen oxidoreductase (4-hydroxylating), EC 1.14.-.-, 1.14.13.169
   NADPH + O2 + H+ + Sphinganine => H2O + NADP + Phytosphingosine  (cytosol)
   Genes: SUR2 [YDR297W]